beta-alanine degradation II in Enterobacter hormaechei
Subsystem of Enterobacter-Hormaechei (paromita98/RECONSTRUCTION-OF-GENOME-SCALE-METABOLIC-MODEL), a genome-scale metabolic model of Enterobacter hormaechei. It holds 5 reactions.

1. 3-Oxopropanoate:NAD+ oxidoreductase (decarboxylating, CoA-acetylating) (rxn00501_c0), EC 1.2.1.18
   NAD + CoA + 3-Oxopropanoate => CO2 + NADH + Acetyl-CoA  (cytosol)
   KEGG R00705; MetaNetX MNXR101665

2. 3-Oxopropanoate:NADP+ oxidoreductase (decarboxylating, CoA-acetylating) (rxn00502_c0), EC 1.2.1.18
   NADP + CoA + 3-Oxopropanoate => CO2 + NADPH + Acetyl-CoA  (cytosol)
   KEGG R00706; MetaNetX MNXR106650

3. 3-oxopropanoate:NADP+ oxidoreductase (CoA-malonylating) (rxn00532_c0), EC 1.2.1.18
   NADP + CoA + 3-Oxopropanoate <=> H+ + NADPH + Malonyl-CoA  (cytosol)
   KEGG R00740; MetaNetX MNXR106663

4. L-Alanine:3-oxopropanoate aminotransferase (rxn00656_c0), EC 2.6.1.18
   L-Alanine + 3-Oxopropanoate <=> Pyruvate + beta-Alanine  (cytosol)
   KEGG R00907; MetaNetX MNXR95865

5. L-Alanine:3-oxopropanoate aminotransferase (rxn02925_c0), EC 2.6.1.18
   L-Alanine + 3-Oxo-2-methylpropanoate <=> Pyruvate + L-3-Amino-isobutyrate  (cytosol)